N-glycan degradation in Escherichia coli DEC4E
Subsystem of AGORA2 Escherichia coli DEC4E, a genome-scale metabolic model of Escherichia coli DEC4E, version 2.01. It holds 8 reactions and 9 genes.

- CMP-N-acetyl-beta-neuraminate(2-) + alpha-N-acetylneuraminosyl-(2->3)-beta-D-galactosyl-(1->4)-beta-D-glucosylceramide(1-) <=> CMP + GD3 + proton in the cytosol. CMP-N-acetylneuraminate:alpha-N-acetylneuraminyl-2,3-beta-D-galactoside alpha-2,8-N-acetylneuraminyltransferase, encoded by BC73_RS22180 or WP_000347215.1.
- alpha-N-Acetylneuraminyl-2,3-beta-D-galactosyl-R + CMP-N-acetyl-beta-neuraminate(2-) <=> alpha-N-Acetylneuraminyl-2,8-alpha-N-acetylneuraminyl-2,3-beta-D- galactosyl-R + CMP + proton in the cytosol. CMP-N-acetylneuraminate:alpha-N-acetylneuraminyl-2,3-beta-D-galactoside alpha-2,8-N-acetylneuraminyltransferase, encoded by BC73_RS22180 or WP_000347215.1.
- N-acetylneuraminate + GT1b <=> GQ1 + Water in the cytosol. Acylneuraminyl hydrolase, encoded by WP_000871478.1.
- N-acetylneuraminate + D-galactosyl-N-acylsphingosine + proton <=> N-Acetylneuraminyl-Galactosylceramide + Water in the cytosol. Acylneuraminyl hydrolase, encoded by WP_000871478.1.
- D-galactopyranose 1-phosphate + Water <=> L-Galactose + hydrogenphosphate in the cytosol. beta-L-galactose-1-phosphate phosphohydrolase, encoded by WP_001302045.1.
- Dolichyl phosphate D-mannose, human liver homolog + 10 Water <=> dolichyl phosphate(2-) + 10 proton + 10 D-Mannose in the cytosol. Dolichyl-beta-D-mannosyl-phosphate dolichylphosphohydrolase, encoded by WP_001302384.1.
- ganglioside GM1 + Water <=> N-Acetyl-D-galactosaminyl-1,4-beta-N-acetylneuraminyl-2,3-alpha-D- galactosyl-1,4-beta-D-glucosylceramide + D-Galactose in the cytosol. D-Galactosyl-N-acetyl-D-galactosaminyl-(N-acetylneuraminyl)-D- galactosyl-D-glucosylceramide galactohydrolase, encoded by BC73_RS22565 or WP_000177948.1.
- D-Galactosyl-1,4-beta-D-glucosyl-R + UDP-D-galactose(2-) <=> D-Galactosyl-1,3-beta-D-galactosyl-1,4-beta-D-glucosyl-R + proton + UDP in the cytosol. UDP-alpha-D-galactose:D-galactosyl-(1->4)-beta-D-glucosyl-R 3-beta-galactosyltransferase, encoded by BC73_RS23545 or WP_000139661.1.